Cardiolipin Biosynthesis CL(15:0/i-15:0/17:0/i-22:0) (SMP0300915)

Organism: Mus musculus
Category: Metabolite Pathway / Metabolic

Summary
Cardiolipin (CL) is an important component of the inner mitochondrial membrane where it constitutes about 20% of the total lipid composition. It is essential for the optimal function of numerous enzymes that are involved in mitochondrial energy metabolism (Wikipedia). Cardiolipin biosynthesis occurs mainly in the mitochondria, but there also exists an alternative synthesis route for CDP-diacylglycerol that takes place in the endoplasmic reticulum. This second route may supplement this pathway. All membrane-localized enzymes are coloured dark green in the image. First, dihydroxyacetone phosphate (or glycerone phosphate) from glycolysis is used by the cytosolic enzyme glycerol-3-phosphate dehydrogenase [NAD(+)] to synthesize sn-glycerol 3-phosphate. Second, the mitochondrial outer membrane enzyme glycerol-3-phosphate acyltransferase esterifies an acyl-group to the sn-1 position of sn-glycerol 3-phosphate to form 1-acyl-sn-glycerol 3-phosphate (lysophosphatidic acid or LPA). Third, the enzyme 1-acyl-sn-glycerol-3-phosphate acyltransferase converts LPA into phosphatidic acid (PA or 1,2-diacyl-sn-glycerol 3-phosphate) by esterifying an acyl-group to the sn-2 position of the glycerol backbone. PA is then transferred to the inner mitochondrial membrane to continue cardiolipin synthesis. Fourth, magnesium-dependent phosphatidate cytidylyltransferase catalyzes the conversion of PA into CDP-diacylglycerol. Fifth, CDP-diacylglycerol--glycerol-3-phosphate 3-phosphatidyltransferase synthesizes phosphatidylglycerophosphate (PGP). Sixth, phosphatidylglycerophosphatase and protein-tyrosine phosphatase dephosphorylates PGP to form phosphatidylglycerol (PG). Last, cardiolipin synthase catalyzes the synthesis of cardiolipin by transferring a phosphatidyl group from a second CDP-diacylglycerol to PG. It requires a divalent metal cation cofactor.

Reactions among these elements
1. Dihydroxyacetone phosphate + NADH => Glycerol 3-phosphate + NAD; enzyme: Glycerol-3-phosphate dehydrogenase [NAD(+)], cytoplasmic (Gpd1)
2. CDP-DG(15:0/15:0) + Glycerol 3-phosphate => PGP(15:0/15:0) + Cytidine monophosphate; enzyme: CDP-diacylglycerol--glycerol-3-phosphate 3-phosphatidyltransferase, mitochondrial

Proteins
Glycerol-3-phosphate dehydrogenase [NAD(+)], cytoplasmic (Gpd1, P13707); Glycerol-3-phosphate dehydrogenase [NAD(+)], cytoplasmic (Gpd1, Q5DTS5); 1-Acyl-sn-glycerol-3-phosphate acyltransferase epsilon (Agpat5, Q9D1E8); 1-acyl-sn-glycerol-3-phosphate acyltransferase epsilon (Agpat5, Q8CGN6); Phosphatidate cytidylyltransferase 2 (Cds2, Q99L43); Phosphatidate cytidylyltransferase 2 (Cds2, Q6NSU1); CDP-diacylglycerol--glycerol-3-phosphate 3-phosphatidyltransferase, mitochondrial (Pgs1, Q8BHF7); CDP-diacylglycerol--glycerol-3-phosphate 3-phosphatidyltransferase, mitochondrial (Pgs1, Q8R4R7); Phosphatidylglycerophosphatase and protein-tyrosine phosphatase 1 (Ptpmt1, Q66GT5); Phosphatidylglycerophosphatase and protein-tyrosine phosphatase 1 (Ptpmt1, Q9D622); Glycerol-3-phosphate acyltransferase; Cardiolipin synthase

Genes in the diagram
Gpam, Crls1

Metabolites
CDP-DG(15:0/15:0); Coenzyme A; Cytidine monophosphate; Cytidine triphosphate; Dihydroxyacetone phosphate; Glycerol 3-phosphate; Hydrogen Ion; LysoPA(15:0/0:0); NAD; NADH; Oleoyl-CoA; PA(15:0/15:0); PG(16:0/16:0); PGP(15:0/15:0); Phosphate; Pyrophosphate; Tetradecanoyl-CoA ; Water

References
PMID 3027100, PMID 3755721, PMID 3015943, PMID 1721057, PMID 16682971, PMID 16141072